One subsystem of Gut microbiome atlas model msp_0360, a genome-scale metabolic model of [Clostridium] asparagiforme == lavalense (metagenomic species pangenome msp_0360): 7 reactions.
The model file names no subsystems; reactions are grouped by the subsystem or pathway that their identifiers have in BiGG, VMH, KEGG or MetaCyc, so a group may be only a fragment of its pathway.

- D-arabino-6-Phospho-hex-3-ulose <-> D-fructose-6-phosphate in the cytosol. rxn03644 (EC 5.-.-.-), no gene assigned.
- ATP + D-fructose-6-phosphate -> ADP + D-fructose-1,6-bisphosphate in the cytosol. ATP:D-fructose-6-phosphate 1-phosphotransferase (EC 2.7.1.11), no gene assigned.
- H2O + D-fructose-1,6-bisphosphate -> Phosphate + H+ + D-fructose-6-phosphate in the cytosol. D-Fructose-1,6-bisphosphate 1-phosphohydrolase (EC 3.1.3.11), no gene assigned.
- D-fructose-1,6-bisphosphate <-> Glycerone-phosphate + Glyceraldehyde3-phosphate in the cytosol. D-Fructose-1,6-bisphosphate D-glyceraldehyde-3-phosphate-lyase (EC 4.1.2.13), no gene assigned.
- H2O + CO + Oxidizedferredoxin <-> CO2 + 3 H+ + Reducedferredoxin in the cytosol. carbon-monoxide,water:ferredoxin oxidoreductase (EC 1.2.7.4), no gene assigned.
- H2O + Formylmethanofuran <-> Formate + Methanofuran in the cytosol. rxn07849 (EC 1.2.99.5), no gene assigned.
- NADP + Formate -> NADPH + CO2 in the cytosol. Formate:NADP+ oxidoreductase (EC 1.2.1.43), no gene assigned.

Subsystem: Methane metabolism